One subsystem of NT5042 (franciscozorrilla/melanie_screen_GEMs), a genome-scale metabolic model of an organism or community that the file does not name: 34 reactions and 17 genes.
The model file names no subsystems; reactions are grouped by the subsystem or pathway that their identifiers have in BiGG, VMH, KEGG or MetaCyc, so a group may be only a fragment of its pathway.

1. Chloride transport out via proton antiport (2:1) (periplasm)
   H+ [cytosol] + 2 Chloride [periplasm] → 2 Chloride [cytosol] + H+ [periplasm]
   Genes: NC_014334_2_825

2. Cuprous Oxidase (Cu+1), EC 1.16.3
   4 Cu+ + 4 H+ + O2 → 4 Cu2+ + 2 H2O  (periplasm)
   Genes: NC_014334_2_2180

3. Copper (Cu+2) ABC transporter (periplasm), EC 3.6.3.4
   ATP [cytosol] + Cu2+ [cytosol] + H2O [cytosol] → ADP [cytosol] + H+ [cytosol] + Phosphate [cytosol] + Cu2+ [periplasm]
   Genes: NC_014334_2_74

4. FMNH2-dependent monooxygenase (methanesulfonate), EC 1.14.14.5
   Reduced FMN + Methanesulfonate + O2 → Formaldehyde + FMN + H+ + H2O + Sulfite  (cytosol)

5. FMNH2-dependent monooxygenase (ethanesulfonate)
   Ethanesulfonate + Reduced FMN + O2 → Acetaldehyde + FMN + H+ + H2O + Sulfite  (cytosol)

6. FMNH2-dependent monooxygenase (butanesulfonate), EC 1.14.14.5
   Butanesulfonate + Reduced FMN + O2 → Butanal + FMN + H+ + H2O + Sulfite  (cytosol)

7. Iron (II) transport via ABC system (periplasm)
   ATP [cytosol] + H2O [cytosol] + Fe2+ [periplasm] → ADP [cytosol] + Fe2+ [cytosol] + H+ [cytosol] + Phosphate [cytosol]
   Genes: NC_014334_2_1710

8. Fe-enterobactin transport via ABC system (periplasm), EC 3.6.3.34
   ATP [cytosol] + H2O [cytosol] + Fe-enterobactin [periplasm] → ADP [cytosol] + Fe-enterobactin [cytosol] + H+ [cytosol] + Phosphate [cytosol]

9. Fe-enterobactin reduction (Fe(III)-unloading)
   2 Fe-enterobactin + Reduced FMN → 2 Enterochelin + 2 Fe2+ + FMN + 2 H+  (cytosol)

10. Enterochelin transport (secretion periplasm)
   Enterochelin [periplasm] + H+ [periplasm] → H+ [cytosol] + Enterochelin [extracellular space]

11. Ferroxidase, EC 1.16.3.1
   4 Fe2+ + 4 H+ + O2 → 4 Fe3+ + 2 H2O  (periplasm)
   Genes: NC_014334_2_2180

12. Iron (III) transport via ABC system (periplasm to cytoplasm), EC 3.6.3.30
   ATP [cytosol] + H2O [cytosol] + Fe3+ [periplasm] → ADP [cytosol] + Fe3+ [cytosol] + H+ [cytosol] + Phosphate [cytosol]
   Genes: NC_014334_2_871

13. Potassium transport in via proton symport (periplasm)
   H+ [periplasm] + Potassium [periplasm] → H+ [cytosol] + Potassium [cytosol]
   Genes: NC_014334_2_2109

14. Magnesium (Mg+2) transport in/out via proton antiport (periplasm)
   2 H+ [cytosol] + Magnesium [periplasm] ⇌ Magnesium [cytosol] + 2 H+ [periplasm]

15. Magnesium (Mg+2) ABC transporter (ubtake, periplasm), EC 3.6.3.2
   ATP [cytosol] + H2O [cytosol] + Magnesium [periplasm] → ADP [cytosol] + H+ [cytosol] + Magnesium [cytosol] + Phosphate [cytosol]
   Genes: NC_014334_2_1640 or NC_014334_2_2057 or NC_014334_2_542

16. Nitrious oxide transport (diffusion)
   Nitrous oxide [periplasm] ⇌ Nitrous oxide [cytosol]
   Genes: none (spontaneous)

17. Sodium proton antiporter (H:NA is 1.5) (periplasm)
   2 Sodium [cytosol] + 3 H+ [periplasm] → 3 H+ [cytosol] + 2 Sodium [periplasm]

18. Ammonia reversible transport (periplasm)
   Ammonium [periplasm] ⇌ Ammonium [cytosol]
   Genes: NC_014334_2_540 (can also be spontaneous)

19. O2 transport via diffusion (periplasm)
   O2 [periplasm] ⇌ O2 [cytosol]
   Genes: none (spontaneous)

20. Phosphate transport via ABC system (uptake, periplasm), EC 3.6.3.27
   ATP [cytosol] + H2O [cytosol] + Phosphate [periplasm] → ADP [cytosol] + H+ [cytosol] + 2 Phosphate [cytosol]
   Genes: NC_014334_2_794

21. Cadmium (Cd+2) ABC transporter (periplasm), EC 3.6.3.46
   ATP [cytosol] + Cadmium [cytosol] + H2O [cytosol] → ADP [cytosol] + H+ [cytosol] + Phosphate [cytosol] + Cadmium [periplasm]
   Genes: NC_014334_2_74

22. Cadmium (+2) transport in via permease (no H+)
   Cadmium [periplasm] → Cadmium [cytosol]

23. Cadmium (Cd+2) transport out via proton antiport (periplasm)
   Cadmium [cytosol] + H+ [periplasm] → H+ [cytosol] + Cadmium [periplasm]
   Genes: NC_014334_2_2328

24. Cobalt (Co+2) ABC transporter (periplasm)
   ATP [cytosol] + Co2+ [cytosol] + H2O [cytosol] → ADP [cytosol] + H+ [cytosol] + Phosphate [cytosol] + Co2+ [periplasm]
   Genes: NC_014334_2_74

25. Cobalt II transport via ABC system periplasm I
   ATP [cytosol] + H2O [cytosol] + Co2+ [periplasm] → ADP [cytosol] + Co2+ [cytosol] + H+ [cytosol] + Phosphate [cytosol]
   Genes: NC_014334_2_1245

26. Cobalt (Co+2) transport out via proton antiport (periplasm)
   Co2+ [cytosol] + H+ [periplasm] → H+ [cytosol] + Co2+ [periplasm]
   Genes: NC_014334_2_2328

27. Manganese (Mn+2) transport out via proton antiport (periplasm)
   Mn2+ [cytosol] + H+ [periplasm] → H+ [cytosol] + Mn2+ [periplasm]
   Genes: NC_014334_2_2328

28. Manganese Mn2 transport via ABC system periplasm, EC 3.6.3.35
   ATP [cytosol] + H2O [cytosol] + Mn2+ [periplasm] → ADP [cytosol] + H+ [cytosol] + Mn2+ [cytosol] + Phosphate [cytosol]
   Genes: NC_014334_2_2194 or NC_014334_2_90

29. Nickle (Ni+2) ABC transporter (periplasm), EC 3.6.3.24
   ATP [cytosol] + H2O [cytosol] + Nickel [cytosol] → ADP [cytosol] + H+ [cytosol] + Phosphate [cytosol] + Nickel [periplasm]
   Genes: NC_014334_2_74

30. Nickel transport via ABC system (uptake, periplasm), EC 3.6.3.24
   ATP [cytosol] + H2O [cytosol] + Nickel [periplasm] → ADP [cytosol] + H+ [cytosol] + Nickel [cytosol] + Phosphate [cytosol]
   Genes: NC_014334_2_1245 or NC_014334_2_2057

31. Nickle (Ni+2) transport out via proton antiport (periplasm)
   Nickel [cytosol] + H+ [periplasm] → H+ [cytosol] + Nickel [periplasm]
   Genes: NC_014334_2_2328

32. Zinc (Zn+2) ABC transporter, efflux (periplasm), EC 3.6.3.5
   ATP [cytosol] + H2O [cytosol] + Zinc [cytosol] → ADP [cytosol] + H+ [cytosol] + Phosphate [cytosol] + Zinc [periplasm]
   Genes: NC_014334_2_2563 or NC_014334_2_74

33. Zinc (Zn+2) transport via ABC system (periplasm), EC 3.6.3.5
   ATP [cytosol] + H2O [cytosol] + Zinc [periplasm] → ADP [cytosol] + H+ [cytosol] + Phosphate [cytosol] + Zinc [cytosol]
   Genes: NC_014334_2_255 or NC_014334_2_90

34. Zinc (Zn+2) transport out via proton antiport (periplasm)
   Zinc [cytosol] + H+ [periplasm] → H+ [cytosol] + Zinc [periplasm]
   Genes: NC_014334_2_2328

Genes: NC_014334_2_74, NC_014334_2_2328, NC_014334_2_825, NC_014334_2_1245, NC_014334_2_2180, NC_014334_2_1710, NC_014334_2_871, NC_014334_2_2109, NC_014334_2_1640, NC_014334_2_2057, NC_014334_2_542, NC_014334_2_2194, NC_014334_2_90, NC_014334_2_540, NC_014334_2_794, NC_014334_2_2563, NC_014334_2_255

Subsystem: Inorganic Ion Transport and Metabolism